Cysteine Metabolism in Limosilactobacillus reuteri
Subsystem of Lreu_0531 (Lactobacillus_reuteri_MM41A_GEM), a genome-scale metabolic model of Limosilactobacillus reuteri. It holds 10 reactions and 9 genes.
The model file names no subsystems; reactions are grouped by the subsystem or pathway that their identifiers have in BiGG, VMH, KEGG or MetaCyc, so a group may be only a fragment of its pathway.

- Cys-Gly + H2O -> L-Cysteine + Glycine in the cytosol. Alanyl aminopeptidase (cys-gly) (EC 3.4.11.1, 3.4.11.2, 3.4.11.23), encoded by MBLCLPDI_00685 or MBLCLPDI_02048.
- L-Cysteine + H2O -> Hydrogen sulfide + Ammonium + Pyruvate in the cytosol. Cysteine Desulfhydrase (EC 4.4.1.1, 4.4.1.28, 4.4.1.8), encoded by (MBLCLPDI_00320) or (MBLCLPDI_00320). Rhea 24931, 24932; KEGG R00782; MetaNetX MNXR96994.
- O-Acetyl-L-serine + Hydrogen sulfide -> Acetate + L-Cysteine + H+ in the cytosol. Cysteine synthase (EC 2.5.1.47, 2.5.1.65), encoded by ((MBLCLPDI_01948) or (MBLCLPDI_01711)) or ((MBLCLPDI_01711 or MBLCLPDI_01948)). Rhea 14829, 14830; KEGG R00897; MetaNetX MNXR97007.
- O-Acetyl-L-serine + Reduced thioredoxin + Thiosulfate <-> Acetate + L-Cysteine + H+ + Sulfite + Oxidized thioredoxin in the cytosol. Cysteine synthase  Thiosulfate (EC 2.5.1.47, 2.5.1.49, 4.2.99.8), encoded by MBLCLPDI_01948.
- L-Cysteine -> L-Alanine + Sulfur in the cytosol. Cysteine desulfurase, encoded by MBLCLPDI_00552.
- 5 H+ + 3 NADPH + Sulfite -> 3 H2O + Hydrogen sulfide + 3 NADP+ in the cytosol. Sulfite reductase (NADPH2) (EC 1.8.1.2), no gene assigned.
- O-Acetyl-L-serine + Hydrogen sulfide -> Acetate + L-Cysteine in the cytosol. Cysteine synthase (EC 2.5.1.47, 2.5.1.65), encoded by MBLCLPDI_01948.
- ATP + GTP + H2O + Sulfate -> Adenosine 5'-phosphosulfate + GDP + Phosphate + Diphosphate in the cytosol. Sulfate adenyltransferase (EC 2.7.7.4), encoded by MBLCLPDI_00733 or MBLCLPDI_00793.
- Acetyl-CoA + L-Serine <-> O-Acetyl-L-serine + CoA in the cytosol. Serine O-acetyltransferase (EC 2.3.1.30), encoded by MBLCLPDI_00982.
- O-Acetyl-L-serine + Thiosulfate -> Acetate + S-Sulfo-L-cysteine in the cytosol. O-acetyl-L-serine sulfhydrylase (EC 2.5.1.47), encoded by MBLCLPDI_01948.